One subsystem of Model Exported from COBRA Toolbox (CarolinSchulte/bacteroid-metabolism), a genome-scale metabolic model of an organism or community that the file does not name: 21 reactions and 28 genes.

1. L-arogenate oxioreductase, EC 1.3.1.43
   NAD + Pretyrosine -> NADH + CO2 + L-Tyrosine  (cytosol_0)
   Genes: RL_RS22365
   Note: Insertions cause growth defects on minimal media according to Wheatley et al. 2017

2. tyrosine transaminase, EC 2.6.1.57
   2-Oxoglutarate + L-Tyrosine <-> L-Glutamate + p-hydroxyphenylpyruvate  (cytosol_0)
   Genes: RL_RS17735 or RL_RS10875 or RL_RS23045 or RL_RS27700 or RL_RS16075 or RL_RS29230 or RL_RS23840 or RL_RS07695 or RL_RS22370
   Note: AatA1 and HisC1 detected in bacteroid proteome; insertions in RL_RS17735, RL_RS10875 and RL_RS22370 cause growth defects on minimal media according to Wheatley et al. 2017

3. phenylalanine transaminase, EC 2.6.1.57
   2-Oxoglutarate + L-Phenylalanine <-> L-Glutamate + Phenylpyruvate  (cytosol_0)
   Genes: RL_RS22370
   Note: HisC1 detected in bacteroid proteome; insertions cause growth defects on minimal media according to Wheatley et al. 2017; RL_RS07695 and RL_RS23840 also annotated with this function, but only disruption of RL_RS22370 seems to be detrimental according to g

4. prephenate transaminase, EC 2.6.1.79
   2-Oxoglutarate + Pretyrosine <-> L-Glutamate + Prephenate  (cytosol_0)
   Genes: RL_RS17735 or RL_RS10875 or RL_RS23045 or RL_RS27700 or RL_RS29230 or RL_RS23840 or RL_RS07695 or RL_RS22370
   Note: RL_RS17735 and RL_RS22370 detected in bacteroid proteome; insertions in RL_RS17735, RL_RS22370 and RL_RS10875 cause growth defects on minimal media according to Wheatley et al. 2017

5. prephenate dehydratase, EC 4.2.1.51
   H+ + Prephenate -> H2O + CO2 + Phenylpyruvate  (cytosol_0)
   Genes: RL_RS00750
   Note: Protein detected in bacteroid proteome; gene essential for growth on minimal media according to Wheatley et al. 2017

6. prephenate dehydrogenase, EC 1.3.1.13
   NADP + Prephenate -> NADPH + CO2 + p-hydroxyphenylpyruvate  (cytosol_0)
   Genes: RL_RS22365
   Note: Insertions cause growth defects on minimal media according to Wheatley et al. 2017

7. L-Arogenate hydro-lyase (decarboxylating), EC 4.2.1.51
   H+ + Pretyrosine -> H2O + CO2 + L-Phenylalanine  (cytosol_0)
   Genes: RL_RS00750
   Note: Protein detected in bacteroid proteome; gene essential for growth on minimal media according to Wheatley et al. 2017

8. phenylalanine 4-monooxygenase, EC 1.14.16.1
   O2 + L-Phenylalanine + 2 H+ -> H2O + L-Tyrosine  (cytosol_0)
   Genes: RL_RS09685
   Note: phhA gene 4-fold up-regulated in bacteroid transcriptome; cofactor tetrahydrobiopterin excluded from reaction formula

9. DAHP synthetase, EC 2.5.1.54
   H2O + Phosphoenolpyruvate + D-Erythrose4-phosphate -> Phosphate + DAHP  (cytosol_0)
   Genes: RL_RS13905 or RL_RS13870
   Note: Both identified in bacteroid proteome

10. 3-dehydroquinate synthase, EC 4.2.3.4
   DAHP -> Phosphate + 5-Dehydroquinate  (cytosol_0)
   Genes: RL_RS22445
   Note: AroB identified in bacteroid proteome; essential gene for growth on minimal media according to Wheatley et al. 2017

11. 3-dehydroquinate dehydratase, EC 4.2.1.10
   5-Dehydroquinate -> H2O + 3-Dehydroshikimate  (cytosol_0)
   Genes: RL_RS10845
   Note: Identified in bacteroid proteome; essential gene for growth on minimal media according to Wheatley et al. 2017

12. shikimate 5-dehydrogenase, EC 1.1.1.25
   NADP + Shikimate <-> NADPH + H+ + 3-Dehydroshikimate  (cytosol_0)
   Genes: RL_RS00015
   Note: Insertions in aroE cause growth defects on minimal media according to Wheatley et al. 2017

13. shikimate kinase, EC 2.7.1.71
   ATP + Shikimate <-> ADP + H+ + 3-phosphoshikimate  (cytosol_0)
   Genes: RL_RS22450
   Note: aroK essential for growth on minimal media according to Wheatley et al. 2017

14. 3-phosphoshikimate 1-carboxyvinyltransferase, EC 2.5.1.19
   Phosphoenolpyruvate + 3-phosphoshikimate <-> Phosphate + 5-O--1-Carboxyvinyl-3-phosphoshikimate  (cytosol_0)
   Genes: RL_RS00575 and RL_RS04925
   Note: AroA2 identified in bacteroid proteome; insertions in both genes cause growth defects on minimal media according to Wheatley et al. 2017

15. chorismate synthase, EC 4.2.3.5
   5-O--1-Carboxyvinyl-3-phosphoshikimate -> Phosphate + Chorismate  (cytosol_0)
   Genes: RL_RS05235
   Note: AroC identified in bacteroid proteome; insertions cause growth defects on minimal media according to Wheatley et al. 2017

16. anthranilate synthase, EC 4.1.3.27
   NH3 + Chorismate -> H2O + Pyruvate + H+ + Anthranilate  (cytosol_0)
   Genes: RL_RS18130
   Note: TrpE identified in bacteroid proteome; gene essential for growth on minimal media according to Wheatley et al. 2017

17. anthranilate phosphoribosyltransferase, EC 2.4.2.18
   Anthranilate + PRPP -> PPi + N-5-phosphoribosyl-anthranilate  (cytosol_0)
   Genes: RL_RS12845
   Note: TrpD identified in bacteroid proteome; gene essential for growth on minimal media according to Wheatley et al. 2017

18. phosphoribosylanthranilate isomerase, EC 5.3.1.24
   N-5-phosphoribosyl-anthranilate <-> 1-(2-carboxyphenylamino)-1-deoxyribulose 5-phosphate  (cytosol_0)
   Genes: RL_RS00100
   Note: Insertions cause growth defects on minimal media according to Wheatley et al. 2017

19. indole-3-glycerol phosphate synthase, EC 4.1.1.48
   H+ + 1-(2-carboxyphenylamino)-1-deoxyribulose 5-phosphate -> H2O + CO2 + Indoleglycerol phosphate  (cytosol_0)
   Genes: RL_RS12850
   Note: trpC essential for growth on minimal media according to Wheatley et al. 2017

20. L-serine hydrolase, EC 4.2.1.20
   L-Serine + Indoleglycerol phosphate -> H2O + L-Tryptophan + Glyceraldehyde3-phosphate  (cytosol_0)
   Genes: RL_RS00105 and RL_RS00110
   Note: TrpB identified in bacteroid proteome; insertions in both genes cause growth defects on minimal media according to Wheatley et al. 2017

21. Chorismate pyruvatemutase, EC 5.4.99.5
   Chorismate -> Prephenate  (cytosol_0)
   Genes: RL_RS23430
   Note: Protein detected in bacteroid proteome; insertions cause growth defects on minimal media according to Wheatley et al. 2017

Genes: RL_RS22370, RL_RS22365, RL_RS00750, RL_RS17735, RL_RS10875, RL_RS23045, RL_RS27700, RL_RS16075, RL_RS29230, RL_RS23840, RL_RS07695, RL_RS18130, RL_RS12845, RL_RS05235, RL_RS23430, RL_RS09685, RL_RS13905, RL_RS13870, RL_RS22450, RL_RS00015, RL_RS00105, RL_RS00110, RL_RS22445, RL_RS10845, RL_RS00575, RL_RS04925, RL_RS12850, RL_RS00100

Subsystem: Tryptophan, tyrosine, phenylalanine metabolism